Teichoic acid biosynthesis - Cellvibrio sp. KY-YJ-3
KEGG pathway cek00552
Organism: Cellvibrio sp. KY-YJ-3 (Prokaryotes > Bacteria > other Gammaproteobacteria > Cellvibrio)
The steps and any description are KEGG's general ones. This genome's genes are matched to them by orthology.
Class: Metabolism > Glycan biosynthesis and metabolism

[Reactions]
- di-trans,poly-cis-Undecaprenyl diphosphate => di-trans,poly-cis-Undecaprenyl phosphate. di-trans,poly-cis-Undecaprenyl diphosphate + H2O <=> di-trans,poly-cis-Undecaprenyl phosphate + Orthophosphate (R05627, EC 3.6.1.27). Catalysed by undecaprenyl-diphosphatase: D0B88_06395; undecaprenyl-diphosphatase: D0B88_15250.
- UDP-N-acetyl-alpha-D-glucosamine => UDP-2-acetamido-4-dehydro-2,6-dideoxyglucose. UDP-N-acetyl-alpha-D-glucosamine <=> UDP-2-acetamido-4-dehydro-2,6-dideoxyglucose + H2O (R10266, EC 4.2.1.135). Catalysed by UDP-N-acetylglucosamine 4,6-dehydratase: D0B88_03045.
- UDP-D-glucose + 1,2-Diacyl-sn-glycerol => beta-Glc-DAG. UDP-D-glucose + 1,2-Diacyl-sn-glycerol <=> UDP + beta-Glc-DAG (R12898, EC 2.4.1.315). Catalysed by processive 1,2-diacylglycerol beta-glucosyltransferase: D0B88_13200.
- UDP-D-glucose + beta-Glc-DAG => Glc2-DAG. UDP-D-glucose + beta-Glc-DAG <=> UDP + Glc2-DAG (R12899, EC 2.4.1.315). Catalysed by processive 1,2-diacylglycerol beta-glucosyltransferase: D0B88_13200.
